One subsystem of bin_017 (David-Lee86/min-com-choc), a genome-scale metabolic model of an organism or community that the file does not name: 4 reactions and 1 gene.

reaction | equation | compartment | EC | gene rule | PMID
phosphopantothenate-cysteine ligase | (R)-4'-phosphopantothenate + L-cysteine + CTP → (R)-4'-phosphopantothenoyl-L-cysteine + diphosphate + CMP + H+ | cytosol | - | - | -
N-[(R)-4'-Phosphopantothenoyl]-L-cysteine carboxy-lyase | H+ + (R)-4'-phosphopantothenoyl-L-cysteine → 4'-phosphopantetheine + CO2 | cytosol | - | - | -
ATP:pantetheine-4'-phosphate adenylyltransferase | H+ + 4'-phosphopantetheine + ATP → 3'-dephospho-CoA + diphosphate | cytosol | - | - | -
ATP:dephospho-CoA 3'-phosphotransferase | 3'-dephospho-CoA + ATP → CoA + ADP + H+ | cytosol | - | bin_017_contig6_204769_205347_- | -

Subsystem: coenzyme A biosynthesis I (prokaryotic)